Reactions with no subsystem in an organism or community that the file does not name
Subsystem of B3M02 (sirno/niche_expansion_data), a genome-scale metabolic model of an organism or community that the file does not name. It holds 14 reactions and 15 genes.

1. Arsenate reductase (thioredoxin), EC 1.20.4.4
   Arsenate + Reduced thioredoxin → Arsenite + H2O + Oxidized thioredoxin  (cytosol)
   Genes: SEED_fig_6666666_336701_peg_3267

2. 3 hydroxyacyl CoA dehydratase  3 hydroxybutanoyl CoA
   S 3 Hydroxybutyryl CoA ⇌ Crotonoyl-CoA + H2O  (cytosol)
   Genes: SEED_fig_6666666_336701_peg_2776

3. 3 hydroxyacyl CoA dehydratase  3 hydroxydodecanoyl CoA
   (S)-3-Hydroxydodecanoyl-CoA ⇌ H2O + Trans Dodec 2 enoyl CoA  (cytosol)
   Genes: SEED_fig_6666666_336701_peg_2776

4. NAD(P)H-flavin oxidoreductase, EC 1.5.1.39
   Reduced FMN + NADP+ → FMN + H+ + NADPH  (cytosol)
   Genes: SEED_fig_6666666_336701_peg_2631 or SEED_fig_6666666_336701_peg_457

5. Flavodoxin reductase (NADPH), EC 1.19.1.1, 1.19.1.
   H+ + NADPH + Flavodoxin (oxidized) - obsolete → NADP+ + Flavodoxin (reduced) - obsolete  (cytosol)
   Genes: SEED_fig_6666666_336701_peg_2545 or SEED_fig_6666666_336701_peg_887 or (SEED_fig_6666666_336701_peg_2404 and SEED_fig_6666666_336701_peg_389) or (SEED_fig_6666666_336701_peg_38 and SEED_fig_6666666_336701_peg_389)

6. Glutaredoxin reductase, EC 1.8.4.2
   Glutaredoxin (oxidized) + 2 Reduced glutathione → Glutaredoxin (reduced) + Oxidized glutathione  (cytosol)
   Genes: SEED_fig_6666666_336701_peg_1488 or SEED_fig_6666666_336701_peg_2270

7. SCYSSL
   2 Reduced glutathione + S-Sulfo-L-cysteine ⇌ L-Cysteine + Oxidized glutathione + H+ + Sulfite  (cytosol)

8. Biomass reaction
   0.000215957 10-Formyltetrahydrofolate + 0.497466 L-Alanine + 0.000215957 S-Adenosyl-L-methionine + 0.286451 L-Arginine + 0.233442 L-Asparagine + 0.233442 L-Aspartate + 52.4155 ATP + 0.00504062 Calcium + 0.00504062 Chloride + 0.000557809 CoA + 9.68419e-05 Co2+ + 0.129292 CTP + 0.000686609 Cu2+ + 0.0886878 L-Cysteine + 0.0253397 DATP + 0.0261638 DCTP + 0.0261638 DGTP + 0.0253397 DTTP + 0.000215957 FAD + 0.00650293 Fe2+ + 0.00756142 Fe3+ + 0.254849 L-Glutamine + 0.254849 L-Glutamate + 0.59329 Glycine + 0.208303 GTP + 47.0666 H2O + 0.0917461 L-Histidine + 0.281354 L-Isoleucine + 0.189029 Potassium + 0.436303 L-Leucine + 0.332324 L-Lysine + 0.148832 L-Methionine + 0.00840103 Magnesium + 0.000215957 5,10-Methylenetetrahydrofolate + 0.000669178 Mn2+ + 9.68419e-05 Menaquinol 8 + 0.00177318 NAD+ + 0.000432883 NADP+ + 0.179414 L-Phenylalanine + 0.214074 L-Proline + 0.000215957 Pyridoxal 5'-phosphate + 0.000215957 Riboflavin + 0.208977 L-Serine + 0.004201 Sulfate + 0.000215957 5,6,7,8-Tetrahydrofolate + 0.000215957 Thiamine diphosphate + 0.245675 L-Threonine + 0.0550478 L-Tryptophan + 0.133541 L-Tyrosine + 0.0968419 Undecaprenyl-diphospho-N-acetylmuramoyl-(N-acetylglucosamine)-L-ala-D-glu-meso-2,6-diaminopimeloyl-D-ala-D-ala + 0.139553 UTP + 0.409798 L-Valine + 0.000330231 Zinc → 52.2462 ADP + 52.2462 H+ + 52.242 Phosphate + 0.749462 Diphosphate  (cytosol)

9. Acetohydroxy acid isomeroreductase, EC 1.1.1.86
   (S)-2-Acetolactate + H+ + NADPH → (R)-2,3-Dihydroxy-3-methylbutanoate + NADP+  (cytosol)
   Genes: SEED_fig_6666666_336701_peg_2529

10. Nitrogenase
   16 ATP + 16 H2O + 4 Ferredoxin (reduced form 4:2) + Nitrogen → 16 ADP + 6 H+ + H2 + 2 Ammonium + 16 Phosphate + 4 Ferredoxin (oxidized form 4:2)  (cytosol)
   Genes: SEED_fig_6666666_336701_peg_3174

11. OP4ENH3, EC 4.2.1.80
   H2O + 2-Oxopent-4-enoate → 4-Hydroxy-2-oxopentanoate  (cytosol)

12. HOPNTAL3, EC 4.1.3.39
   4-Hydroxy-2-oxopentanoate → Acetaldehyde + Pyruvate  (cytosol)

13. Phosphoglycerate mutase, EC 5.4.2.12
   3-Phospho-D-glycerate ⇌ D-Glycerate 2-phosphate  (cytosol)
   Genes: SEED_fig_6666666_336701_peg_3291

14. Succinyldiaminopimelate transaminase, EC 2.6.1.17
   L-Glutamate + N-Succinyl-2-L-amino-6-oxoheptanedioate → 2-Oxoglutarate + N-Succinyl-LL-2,6-diaminoheptanedioate  (cytosol)
   Genes: SEED_fig_6666666_336701_peg_742